damyloliticus (SophiaSantos/DesignOptimizationMicrobialCommunities): Thiamine metabolism
Organism: an organism or community that the file does not name
10 reactions.
The model file names no subsystems; reactions are grouped by the subsystem or pathway that their identifiers have in BiGG, VMH, KEGG or MetaCyc, so a group may be only a fragment of its pathway.

reaction | equation | compartment | EC | gene rule | PMID
R03472__cytop: Aminoimidazole ribotide + S-Adenosyl-L-methionine => 4-Amino-2-methyl-5-(phosphooxymethyl)pyrimidine + 5'-Deoxyadenosine + L-Methionine + Formate + CO | S-Adenosyl-L-methionine + Aminoimidazole ribotide → 5'-Deoxyadenosine + L-Methionine + CO + 4-Amino-2-methyl-5-(phosphooxymethyl)pyrimidine + Formate | cytoplasmic | - | - | -
R04509__cytop: ATP + 4-Amino-2-methyl-5-(phosphooxymethyl)pyrimidine <=> ADP + 4-Amino-5-hydroxymethyl-2-methylpyrimidine diphosphate | ATP + 4-Amino-2-methyl-5-(phosphooxymethyl)pyrimidine ⇌ 4-Amino-5-hydroxymethyl-2-methylpyrimidine diphosphate + ADP | cytoplasmic | - | - | -
R10712__cytop: H+ + 4-Amino-5-hydroxymethyl-2-methylpyrimidine diphosphate + 2-(2-Carboxy-4-methylthiazol-5-yl)ethyl phosphate => Diphosphate + CO2 + Thiamin monophosphate | 4-Amino-5-hydroxymethyl-2-methylpyrimidine diphosphate + 2-(2-Carboxy-4-methylthiazol-5-yl)ethyl phosphate + H+ → Diphosphate + Thiamin monophosphate + CO2 | cytoplasmic | - | - | -
R00615__cytop: Thiamin diphosphate + H2O <=> Thiamin monophosphate + Orthophosphate | Thiamin diphosphate + H2O ⇌ Thiamin monophosphate + Orthophosphate | cytoplasmic | - | - | -
R02135__cytop: H2O + Thiamin monophosphate => Orthophosphate + Thiamine | Thiamin monophosphate + H2O → Orthophosphate + Thiamine | cytoplasmic | - | - | -
R02133__cytop: 4-Amino-5-hydroxymethyl-2-methylpyrimidine + 5-(2-Hydroxyethyl)-4-methylthiazole + H+ => Thiamine + H2O | Thiamine + H2O → 5-(2-Hydroxyethyl)-4-methylthiazole + 4-Amino-5-hydroxymethyl-2-methylpyrimidine + H+ | cytoplasmic | - | - | -
R03471__cytop: ATP + 4-Amino-5-hydroxymethyl-2-methylpyrimidine <=> ADP + 4-Amino-2-methyl-5-(phosphooxymethyl)pyrimidine | ATP + 4-Amino-5-hydroxymethyl-2-methylpyrimidine ⇌ ADP + 4-Amino-2-methyl-5-(phosphooxymethyl)pyrimidine | cytoplasmic | - | - | -
R04448__cytop: ATP + 5-(2-Hydroxyethyl)-4-methylthiazole <=> ADP + 4-Methyl-5-(2-phosphooxyethyl)thiazole | 5-(2-Hydroxyethyl)-4-methylthiazole + ATP ⇌ ADP + 4-Methyl-5-(2-phosphooxyethyl)thiazole | cytoplasmic | - | - | -
R03223__cytop: H+ + 4-Amino-5-hydroxymethyl-2-methylpyrimidine diphosphate + 4-Methyl-5-(2-phosphooxyethyl)thiazole <=> Diphosphate + Thiamin monophosphate | 4-Amino-5-hydroxymethyl-2-methylpyrimidine diphosphate + H+ + 4-Methyl-5-(2-phosphooxyethyl)thiazole ⇌ Diphosphate + Thiamin monophosphate | cytoplasmic | - | - | -
R10711__cytop: ADP-5-ethyl-4-methylthiazole-2-carboxylate + H2O => 2-(2-Carboxy-4-methylthiazol-5-yl)ethyl phosphate + AMP | ADP-5-ethyl-4-methylthiazole-2-carboxylate + H2O → AMP + 2-(2-Carboxy-4-methylthiazol-5-yl)ethyl phosphate | cytoplasmic | - | - | -